target_model_Cluster01_t1pks_nrps (kaist-sbml/gem): Glycosaminoglycan degradation
Organism: an organism or community that the file does not name
3 reactions and 4 genes.

1. R07807_c
   MNXM9338 + H2O <=> D-Galactose + MNXM7904  (cytoplasm)
   Genes: XNR_RS02555 or XNR_RS08350

2. R07810_c
   H2O + MNXM7904 <=> MNXM9325 + N-acetyl-D-galactosamine  (cytoplasm)
   Genes: XNR_RS10365 or XNR_RS21250

3. R07809_c
   MNXM9280 + H2O <=> N-acetyl-D-galactosamine + MNXM9325  (cytoplasm)
   Genes: XNR_RS10365 or XNR_RS21250